fatty acid beta-oxidation II (peroxisome) in Corynebacterium ulcerans
Subsystem of 65058.66 (emmamglass/PATHGENN), a genome-scale metabolic model of Corynebacterium ulcerans. It holds 3 reactions and 2 genes.
The model file names no subsystems; reactions are grouped by the subsystem or pathway that their identifiers have in BiGG, VMH, KEGG or MetaCyc, so a group may be only a fragment of its pathway.
The model names genes by KEGG entries, such as fnu:FN1424. These are probably homologs, not this organism's own genes.

- Hexanoyl-CoA + O2 => (2E)-Hexenoyl-CoA + H2O2 in the cytosol. Acyl-Coa Oxidase (EC 1.3.3.6), encoded by fnu:FN1424 or boz:DBV39_08730.
- Myristoyl-CoA + O2 => H2O2 + (2E)-Tetradecenoyl-CoA in the cytosol. Acyl-Coa Oxidase (EC 1.3.3.6), encoded by boz:DBV39_08730.
- O2 + Palmitoyl-CoA => H2O2 + (2E)-Hexadecenoyl-CoA in the cytosol. Acyl-Coa Oxidase (EC 1.3.3.6), encoded by boz:DBV39_08730.

Genes: fnu:FN1424, boz:DBV39_08730